Clostridium_sp_M62 (aitorres2/Analysis-of-Metabolic-Interactions-in-a-Synthetic-Consortium-Including-Butyrogenic-Gut-Microbes): glutathione-mediated detoxification II
Organism: an organism or community that the file does not name
7 reactions and 3 genes.

- H2O + L-Cysteine → H+ + Pyruvate + NH3 + H2S in the cytosol. L-Cysteine hydrogen-sulfide-lyase (deaminating; pyruvate-forming) (EC 4.4.1.13, 4.4.1.6, 4.4.1.8), encoded by contig_11_61739_62878 or contig_21_89334_88171 or contig_4_139240_138014.
- H2O + L-Cystine ⇌ Pyruvate + NH3 + Thiocysteine in the cytosol. L-Cystine L-Cysteine-lyase (deaminating) (EC 4.4.1.13, 4.4.1.6, 4.4.1.8), encoded by contig_11_61739_62878 or contig_21_89334_88171 or contig_4_139240_138014.
- H2O + Cystathionine → Pyruvate + NH3 + Homocysteine in the cytosol. Cystathionine L-homocysteine-lyase (deaminating) (EC 4.4.1.13, 4.4.1.6, 4.4.1.8), encoded by contig_11_61739_62878 or contig_21_89334_88171 or contig_4_139240_138014.
- H2O + Selenocystathionine → Pyruvate + NH3 + Selenohomocysteine in the cytosol. Selenocystathionine L-homocysteine-lyase (deaminating) (EC 4.4.1.13, 4.4.1.6, 4.4.1.8), encoded by contig_11_61739_62878 or contig_21_89334_88171 or contig_4_139240_138014.
- H2O + H+ + S-Alkyl-L-cysteine → Pyruvate + NH3 + Alkyl thiol in the cytosol. S-Alkyl-L-cysteine alkylthiol-lyase (deaminating) (EC 4.4.1.13, 4.4.1.6, 4.4.1.8), encoded by contig_11_61739_62878 or contig_21_89334_88171 or contig_4_139240_138014.
- H2O + H+ + S-Aryl-L-cysteine → Pyruvate + NH3 + RSH in the cytosol. RS-CH2-CH(NH3+)COO- thiol-lyase (deaminating) (EC 4.4.1.13, 4.4.1.6, 4.4.1.8), encoded by contig_11_61739_62878 or contig_21_89334_88171 or contig_4_139240_138014.
- H2O + (2R)-2-azaniumyl-4-{[(2R)-2-azaniumyl-2-carboxylatoethyl]sulfanyl}butanoate → Pyruvate + NH3 + Homocysteine in the cytosol. L-cystathionine L-homocysteine-lyase (deaminating; pyruvate-forming) (EC 4.4.1.13, 4.4.1.6, 4.4.1.8), encoded by contig_11_61739_62878 or contig_21_89334_88171 or contig_4_139240_138014.